One subsystem of 525283.9 (emmamglass/PATHGENN), a genome-scale metabolic model of Fusobacterium nucleatum subsp. nucleatum ATCC 23726: 8 reactions and 11 genes.
The model file names no subsystems; reactions are grouped by the subsystem or pathway that their identifiers have in BiGG, VMH, KEGG or MetaCyc, so a group may be only a fragment of its pathway.
The model names genes by KEGG entries, such as salq:SYNTR_1647. These are probably homologs, not this organism's own genes.

- Butanal + NADH + H+ <-> n-Butanol + NAD in the cytosol. rxn02527 (EC 1.1.1.-), encoded by salq:SYNTR_1647.
- NADPH + H+ + Butanal <-> NADP + n-Butanol in the cytosol. ENZRXN-201-RXN (EC 1.1.1.-), encoded by salq:SYNTR_1647.
- NAD + CoA + Butanal <-> NADH + H+ + Butyryl-CoA in the cytosol. butanal dehydrogenase (EC 1.2.1.10, 1.2.1.57, 1.2.1.87), encoded by cno:NT01CX_0488.
- Acetate + Butyryl-CoA <-> Butyrate + Acetyl-CoA in the cytosol. Butanoyl-CoA:acetate CoA-transferase (EC 2.8.3.8), encoded by arf:AR1Y2_0564 or fnu:FN1856 or fnu:FN1857 or fmo:C4N19_04930.
- 4-Hydroxybutanoate + Acetyl-CoA <-> 4-Hydroxybutyryl-CoA + Acetate in the cytosol. RXN-8889 (EC 2.8.3.-), encoded by fnu:FN0621.
- (S)-2-Hydroxyglutarate + Acetyl-CoA <-> 2-Hydroxyglutaryl-CoA + Acetate in the cytosol. (E)-Glutaconate CoA-transferase (EC 2.8.3.12), encoded by fnu:FN0203 or fnu:FN0202.
- Phosphate + Butyryl-CoA <-> Butanoylphosphate + CoA in the cytosol. Butanoyl-Coa:Phosphate Butanoyltransferase (EC 2.3.1.19), encoded by ddf:DEFDS_1240.
- NADPH + H+ + Succinyl-CoA <-> 4-Oxobutanoate + NADP + CoA in the cytosol. Succinate-Semialdehyde:Nadp+ Oxidoreductase (Coa-Acylating) (EC 1.2.1.76), encoded by crs:FQB35_12335.

Subsystem: Butanoate metabolism